R_gnavus (DriesClose/Validation-PaRMMoSaHN): L-phenylalanine degradation III
Organism: an organism or community that the file does not name
20 reactions and 10 genes.

reaction | equation | compartment | EC | gene rule | PMID
L-Tryptophan:2-oxoglutarate aminotransferase | 2-Oxoglutarate + L-Tryptophan <=> L-Glutamate + Indolepyruvate | cytosol | 2.6.1.1, 2.6.1.57, 2.6.1.27 | BPNJPA_14310 | -
L-Phenylalanine:2-oxoglutarate aminotransferase | 2-Oxoglutarate + L-Phenylalanine <=> L-Glutamate + Phenylpyruvate | cytosol | 2.6.1.1, 2.6.1.57, 2.6.1.27 | BPNJPA_09290 or BPNJPA_14310 | -
5-Hydroxy-L-tryptophan:2-oxoglutarate aminotransferase | 2-Oxoglutarate + 5-Hydroxy-L-tryptophan <=> L-Glutamate + 5-Hydroxyindolepyruvate | cytosol | 2.6.1.1, 2.6.1.57, 2.6.1.27 | BPNJPA_14310 | -
Ethanol:NAD+ oxidoreductase | NAD + Ethanol <=> H+ + NADH + Acetaldehyde | cytosol | 1.1.1.1 | BPNJPA_00800 | -
Glycerol:NAD+ oxidoreductase | NAD + Glycerol <=> H+ + NADH + D-Glyceraldehyde | cytosol | 1.1.1.1 | BPNJPA_00280 or BPNJPA_00800 or BPNJPA_09320 or BPNJPA_12300 | -
Retinol:NAD+ oxidoreductase | NAD + Retinol <=> H+ + NADH + Retinal | cytosol | 1.1.1.1 | BPNJPA_00800 | -
Propane-1,3-diol:NAD+ 1-oxidoreductase | H+ + NADH + Propanal <=> NAD + Optal | cytosol | 1.1.1.1 | BPNJPA_00800 or BPNJPA_01710 or BPNJPA_07535 or BPNJPA_09015 or BPNJPA_12475 | -
Phenylethylalcohol:NAD+ oxidoreductase | NAD + 2-phenylethanol <=> H+ + NADH + alpha-Tolualdehyde | cytosol | 1.1.1.1 | BPNJPA_00800 | -
4-Hydroxyphenylethanol:NAD+ oxidoreductase | NAD + Tyrosol <=> H+ + NADH + 4-Hydroxyphenylacetaldehyde | cytosol | 1.1.1.1 | BPNJPA_00800 | -
rxn03282 | NAD + 5beta-Cholestane-3alpha,7alpha,26-triol <=> H+ + NADH + 3alpha,7alpha-Dihydroxy-5beta-cholestan-26-al | cytosol | 1.1.1.1 | BPNJPA_00800 | -
3,4-Dihydroxyphenylethyleneglycol:NAD+ oxidoreductase | NAD + 3,4-Dihydroxyphenylethyleneglycol <=> H+ + NADH + 3,4-Dihydroxymandelaldehyde | cytosol | 1.1.1.1 | BPNJPA_00800 | -
3-Methylbutanol:NAD(P) oxidoreductase | NAD + Isoamyl alcohol <=> H+ + NADH + 3-Methylbutanal | cytosol | 1.1.1.1 | BPNJPA_00800 | -
1-hydroxymethylnaphthalene:NAD+ oxidoreductase | NAD + 1-Naphthalenemethanol <=> H+ + NADH + 1-Naphthaldehyde | cytosol | 1.1.1.1 | BPNJPA_00800 | -
(2-naphthyl)methanol:NAD+ oxidoreductase | NAD + (2-Naphthyl)methanol <=> H+ + NADH + 2-Naphthaldehyde | cytosol | 1.1.1.1 | BPNJPA_00800 | -
Trichloroethanol:NAD+ oxidoreductase | H+ + NADH + Chloral hydrate => H2O + NAD + Trichloroethanol | cytosol | 1.1.1.1 | BPNJPA_00800 | -
alcophosphamide:NAD+ oxidoreductase | H+ + NADH + Aldophosphamide <=> NAD + Alcophosphamide | cytosol | 1.1.1.1 | BPNJPA_00800 | -
2-phenyl-1,3-propanediol monocarbamate:NAD+ oxidoreductase | NAD + 2-Phenyl-1,3-propanediol monocarbamate <=> H+ + NADH + 3-Carbamoyl-2-phenylpropionaldehyde | cytosol | 1.1.1.1 | BPNJPA_00800 | -
4-hydroxy-5-phenyltetrahydro-1,3-oxazin-2-one:NAD+ oxidoreductase | NAD + 4-Hydroxy-5-phenyltetrahydro-1,3-oxazin-2-one <=> H+ + NADH + 5-Phenyl-1,3-oxazinane-2,4-dione | cytosol | 1.1.1.1 | BPNJPA_00800 | -
trans-3-Chloro-2-propene-1-ol:NAD+ oxidoreductase | NAD + trans-3-Chloro-2-propene-1-ol <=> H+ + NADH + 3-Chloroallyl aldehyde | cytosol | 1.1.1.1 | BPNJPA_00800 | -
cis-3-Chloro-2-propene-1-ol:NAD+ oxidoreductase | NAD + cis-3-Chloro-2-propene-1-ol <=> H+ + NADH + cis-3-Chloroallyl aldehyde | cytosol | 1.1.1.1 | BPNJPA_00800 | -